Cardiolipin Biosynthesis CL(14:1(11Z)/15:1(9Z)/15:1(11Z)/24:1(11Z)) (SMP0009035, PW009893)

Organism: Saccharomyces cerevisiae
Category: Metabolite Pathway / Metabolic

Description
The biosynthesis of cardiolipin (CL) begins in the endoplasmic reticulum. Glycerone phosphate interacts with an NADPH resulting in the release of NADP and glycerol 3-phosphate. Glycerol 3-phosphate reacts with glycerol-3-phosphate O-acyltransferase resulting in the release of 1-acyl-sn-glycerol 3-phosphate (lysophosphatidic acid or LysoPA). The resulting compound reacts with an acyl-CoA via lysophosphatidate acyltransferase, resulting in the release of a phosphatidic acid (PA or 1,2-diacyl-sn-glycerol 3-phosphate). Phosphatidic acid is transported to the mitochondrial outer membrane. Once in, it gets transported into the mitochondrial inner membrane. The phosphatidic acid reacts with cytidine triphosphate through a phosphatidate cytidyltransferase resulting in the release of a CDP-diacylglycerol (CDP-DG). The resulting compound reacts with a glycerol 3-phosphate through a CDP-diacylglycerol-glycerol-3-phosphate 3-phosphatidyltransferase resulting in the release of cytidine monophosphate and phosphatidylglycerophosphate (PGP). PGP reacts with phosphatidylglycerophosphatase GEP4 resulting in the release of phosphatidylglycerol (PG). PG reacts with a CDP-DG through a cardiolipin synthase resulting in the release of CL and cytidine monophosphate. Cardiolipin remodelling begins with the removal of an acyl chain to form 1-monolysocardiolipin (1-MLCL) via the lipase Cld1p. This is followed by the enzyme Taz1p transferring an acyl chain from a phospholipid (e.g. phosphatidylcholine) to reform cardiolipin.

Proteins
Glycerol-3-phosphate O-acyltransferase 2 (GPT2, P36148); Glycerol-3-phosphate O-acyltransferase 1 (SCT1, P32784); acyl-CoA:lyso-phospholipid acyltransferase (ALE1, Q08548); Probable 1-acyl-sn-glycerol-3-phosphate acyltransferase (SLC1, P33333); Lipase 4 (TGL4, P36165); Lysophosphatidic acid:oleoyl-CoA acyltransferase 1 (LOA1, Q06508); Lipase 5 (TGL5, Q12043); CDP-diacylglycerol--glycerol-3-phosphate 3-phosphatidyltransferase (PGS1, P25578); Phosphatidate cytidylyltransferase, mitochondrial (TAM41, P53230); Phosphatidylglycerophosphatase GEP4, mitochondrial (GEP4, P38812); Protein UPS1, mitochondrial (UPS1, Q05776); Mitochondrial distribution and morphology protein 34 (MDM34, P53083); Phosphatidate cytidylyltransferase (CDS1, P38221); Mitochondrial distribution and morphology protein 35 (MDM35, O60200); Maintenance of mitochondrial morphology protein 1 (MMM1, P41800); Mitochondrial distribution and morphology protein 10 (MDM10, P18409); Mitochondrial distribution and morphology protein 12 (MDM12, Q92328); Cardiolipin synthase (CMP-forming) (CRD1, Q07560); lipase Cldp1 (CENPK1137D_3078, N1P9W4); transacylase Taz1p (CENPK1137D_1833, N1NWI7)

Metabolites
(2E)-Hexadecenoyl-CoA; 1-MLCL(0:0/16:0/16:0/16:0); 1-palmitoylglycerol 3-phosphate; 2-MLCL(16:0/16:0/16:0/0:0); CDP-DG(14:1(11Z)/15:1(9Z)); CDP-DG(15:1(11Z)/24:1(11Z)); CL(14:1(11Z)/15:1(9Z)/15:1(11Z)/24:1(11Z)); Coenzyme A; Cytidine monophosphate; Cytidine triphosphate; Glycerol 3-phosphate; Glycerone phosphate; Hydrogen Ion; NADP; NADPH; PA(14:1(11Z)/15:1(9Z)); PG(16:0/16:0); PGP(16:0/16:0); Palmityl-CoA; Phosphate; Pyrophosphate; Water

Reactions
1. Hydrogen Ion + Glycerone phosphate + NADPH => NADP + Glycerol 3-phosphate
2. (2E)-Hexadecenoyl-CoA + Glycerol 3-phosphate => Coenzyme A + 1-palmitoylglycerol 3-phosphate; catalyst: Glycerol-3-phosphate O-acyltransferase (GPT2, SCT1)
3. Palmityl-CoA + 1-palmitoylglycerol 3-phosphate => Coenzyme A + PA(14:1(11Z)/15:1(9Z)); catalyst: oleoyl-CoA: lysophosphatidate acyltransferase (LOA1, ALE1, TGL4, SLC1, TGL5)
4. Transport: PA(14:1(11Z)/15:1(9Z)) [Mitochondrial Outer Membrane] => PA(14:1(11Z)/15:1(9Z)) [Inner Membrane]; transporter: Ups1/Mdm35p heterodimer (UPS1, MDM35)
5. Transport: PA(14:1(11Z)/15:1(9Z)) [Endoplasmic Reticulum] => PA(14:1(11Z)/15:1(9Z)) [Mitochondrial Outer Membrane]; transporter: ERMES COMPLEX (MMM1, MDM12, MDM10, MDM34)
6. PA(14:1(11Z)/15:1(9Z)) + Cytidine triphosphate + Hydrogen Ion => CDP-DG(14:1(11Z)/15:1(9Z)) + Pyrophosphate; catalyst: Phosphatidate cytidylyltransferase (CDS1, TAM41); EC 2.7.7.41
7. CDP-DG(14:1(11Z)/15:1(9Z)) + Glycerol 3-phosphate => Cytidine monophosphate + PGP(16:0/16:0) + Hydrogen Ion; catalyst: CDP-diacylglycerol--glycerol-3-phosphate 3-phosphatidyltransferase (PGS1); EC 2.7.8.5
8. Water + PGP(16:0/16:0) => PG(16:0/16:0) + Phosphate; catalyst: Phosphatidylglycerophosphatase GEP4, mitochondrial (GEP4); EC 3.1.3.27
9. PG(16:0/16:0) + CDP-DG(15:1(11Z)/24:1(11Z)) => Cytidine monophosphate + Hydrogen Ion + CL(14:1(11Z)/15:1(9Z)/15:1(11Z)/24:1(11Z)); catalyst: Cardiolipin synthase (CMP-forming) (CRD1); EC 2.7.8.41
10. CL(14:1(11Z)/15:1(9Z)/15:1(11Z)/24:1(11Z)) => CL(14:1(11Z)/15:1(9Z)/15:1(11Z)/24:1(11Z)) (the change is not specified)
11. CL(14:1(11Z)/15:1(9Z)/15:1(11Z)/24:1(11Z)) => 1-MLCL(0:0/16:0/16:0/16:0); catalyst: lipase Cldp1 (CENPK1137D_3078)
12. 1-MLCL(0:0/16:0/16:0/16:0) => 2-MLCL(16:0/16:0/16:0/0:0)
13. 2-MLCL(16:0/16:0/16:0/0:0) => 2-MLCL(16:0/16:0/16:0/0:0) (the change is not specified)
14. 2-MLCL(16:0/16:0/16:0/0:0) => CL(14:1(11Z)/15:1(9Z)/15:1(11Z)/24:1(11Z)); catalyst: transacylase Taz1p (CENPK1137D_1833)

References
PMID 8196651, PMID 7961476, PMID 15210723, PMID 7476212, PMID 8789261, PMID 9169874, PMID 11544256, PMID 8196765, PMID 24374639, PMID 7608137, PMID 1332308, PMID 8972579, PMID 8203164